A KEGG organism pathway
Organism: Chlamydia trachomatis E/SotonE8 (Prokaryotes > Bacteria > Chlamydiota > Chlamydia)
Genes are placed on KEGG's reference pathway by orthology. The organism may not use every step.

Genes:
- SOTONE8_00715: hypothetical protein [K04056]
- SOTONE8_00719: putative outer membrane porin HofQ [K03219]
- SOTONE8_00091: type III secretion system regulator InvE [K04058]
- SOTONE8_00597: flagellar MS-ring protein [K03222]
- SOTONE8_00600: type III secretion system protein [K03226]
- SOTONE8_00601: flagellar biosynthesis protein FliQ [K03227]
- SOTONE8_00602: flagellar biosynthesis protein FliR [K03228]
- SOTONE8_00093: type III secretion system protein [K03229]
- SOTONE8_00092: type III secretion system protein InvA [K03230]
- SOTONE8_00714: type III secretion system ATPase [K03224; EC 7.4.2.8]
- SOTONE8_00599: type III secretion system protein [K03223]
- SOTONE8_00610: putative outer membrane porin HofQ [K02453]
- SOTONE8_00608: type IV pilin biogenesis protein [K02455]
- SOTONE8_00609: hypothetical protein [K02454; EC 7.4.2.8]
- SOTONE8_00479: bifunctional preprotein translocase subunit SecD/SecF [K12257]
- SOTONE8_00335: preprotein translocase subunit SecE [K03073]
- SOTONE8_00375: preprotein translocase subunit SecG [K03075]
- SOTONE8_00547: preprotein translocase subunit SecY [K03076]
- SOTONE8_00796: preprotein translocase subunit YajC [K03210]
- SOTONE8_00265: putative inner membrane protein translocase component YidC [K03217]
- SOTONE8_00751: preprotein translocase subunit SecA [K03070; EC 7.4.2.8]
- SOTONE8_00881: signal recognition particle-docking protein FtsY [K03110]
- SOTONE8_00027: signal recognition particle protein [K03106; EC 3.6.5.4]

This pathway is Bacterial secretion system - Chlamydia trachomatis E/SotonE8.
KEGG pathway ctrs03070
Class: Environmental Information Processing > Membrane transport

Gram-negative bacteria secrete a wide range of proteins whose functions include biogenesis of organelles, such as pilli and flagella, nutrient acquisition, virulence, and efflux of drugs and other toxins. Six distinct secretion systems have been shown to mediate protein export through the inner and outer membranes of Gram-negative bacteria. These pathways are highly conserved throughout the Gram-negative bacterial species. In Gram-positive bacteria, secreted proteins are commonly translocated across the single membrane by the Sec pathway or the two-arginine (Tat) pathway.
